Taurine and hypotaurine metabolism in Brachyspira pilosicoli B2904
Subsystem of Path2Models BMID000000142415, a genome-scale metabolic model of Brachyspira pilosicoli B2904. It holds 5 reactions and 7 genes.
The model assigns no subsystems; reactions are grouped by the KEGG pathway of their KEGG reaction, so a group may be only a fragment of its pathway. Arrows are two-way because the pipeline did not curate directions.

1. L-Alanine:NAD+ oxidoreductase (deaminating) (MNXR621_i), EC 1.4.1.1
   H2O + L-alanine zwitterion + NAD(+) <-> H(+) + NADH(2-) + NH4(+) + pyruvate  (intracellular)
   Genes: B2904_orf1321

2. L-glutamate:NAD+ oxidoreductase (deaminating) (MNXR32818_i), EC 1.4.1.2, 1.4.1.3, 1.4.1.4
   H2O + NAD(+) + L-glutamate <-> H(+) + NADH(2-) + NH4(+) + 2-oxoglutarate  (intracellular)
   Genes: B2904_orf93 or B2904_orf1569 or B2904_orf947

3. acetyl-CoA:phosphate acetyltransferase (MNXR4502_i), EC 2.3.1.8
   CoA + acetyl phosphate(2-) <-> acetyl-CoA(4-) + phosphate  (intracellular)
   Genes: B2904_orf1092

4. (5-L-glutamyl)-peptide:taurine 5-glutamyltransferase (MNXR59275_i), EC 2.3.2.2
   taurine + (5-L-Glutamyl)-peptide <-> a peptide + 5-Glutamyl-taurine  (intracellular)
   Genes: B2904_orf1567

5. ATP:acetate phosphotransferase (MNXR390_i), EC 2.7.2.1, 2.7.2.15
   acetyl phosphate(2-) + ADP <-> acetate + ATP  (intracellular)
   Genes: B2904_orf1365